Lipopolysaccharide Biosynthesis / Recycling in Synechococcus elongatus PCC 7942 = FACHB-805
Subsystem of syneco_glucose_bofdat (SBGlab/GEM-Synechococcus-elongatus-PCC-7942-iMS837), a genome-scale metabolic model of Synechococcus elongatus PCC 7942 = FACHB-805. It holds 4 reactions and 5 genes.
The model file names no subsystems; reactions are grouped by the subsystem or pathway that their identifiers have in BiGG, VMH, KEGG or MetaCyc, so a group may be only a fragment of its pathway.

1. 3-deoxy -D-manno-octulosonic -acid 8-phosphate synthase (KDOPS), EC 2.5.1.55
   D-Arabinose 5-phosphate + H2O + Phosphoenolpyruvate -> 3-Deoxy-D-manno-octulosonate 8-phosphate + Orthophosphate  (cytosol)
   Genes: Synpcc7942_2289

2. 3-deoxy-manno-octulosonate-8-phosphatase (KDOPP), EC 3.1.3.45
   H2O + 3-Deoxy-D-manno-octulosonate 8-phosphate -> 3-Deoxy-D-manno-2-octulosonate + Orthophosphate  (cytosol)
   Genes: Synpcc7942_2288

3. 3-deoxy-manno-octulosonate cytidylyltransferase (KDOCT2), EC 2.7.7.38
   CTP + 3-Deoxy-D-manno-2-octulosonate -> CMP-3-deoxy-D-manno-octulosonate + Diphosphate  (cytosol)
   Genes: Synpcc7942_2290

4. 3-deoxy-D-manno-octulosonic acid transferase (MOAT), EC 2.4.99.12
   CMP-3-deoxy-D-manno-octulosonate + Lipid A Disaccharide (cyanobacterial) -> CMP + KDO-lipid IV A (Synechococcus elongatus 7942)  (cytosol)
   Genes: Synpcc7942_2286 and Synpcc7942_2287